# Nucleotide metabolism - Deinococcus deserti
KEGG pathway ddr01232
Organism: Deinococcus deserti (Prokaryotes > Bacteria > Deinococcota > Deinococcus)
The steps and any description are KEGG's general ones. This genome's genes are matched to them by orthology.
Class: Pathway map

## Guanine ribonucleotide biosynthesis, IMP => GDP,GTP (module M00050, complete in this genome)
Step 1: IMP => Xanthosine 5'-phosphate. IMP + NAD+ + H2O <=> Xanthosine 5'-phosphate + NADH + H+ (R01130, EC 1.1.1.205). Catalysed by IMP dehydrogenase: Deide_06210.
Step 2: Xanthosine 5'-phosphate => GMP. ATP + Xanthosine 5'-phosphate + Ammonia <=> AMP + Diphosphate + GMP (R01230, EC 6.3.5.2). Catalysed by GMP synthase (glutamine-hydrolysing): guaA (Deide_05580). Alternatively: ATP + Xanthosine 5'-phosphate + L-Glutamine + H2O <=> AMP + Diphosphate + GMP + L-Glutamate (R01231, EC 6.3.5.2). Catalysed by GMP synthase (glutamine-hydrolysing): guaA.
Step 3: GMP <=> GDP. ATP + GMP <=> ADP + GDP (R00332, EC 2.7.4.8). Catalysed by guanylate kinase: gmk (Deide_23190).
Step 4: GDP <=> GTP. ATP + GDP <=> ADP + GTP (R00330, EC 2.7.4.6). Catalysed by nucleoside-diphosphate kinase: ndk (Deide_07830).

## Pyrimidine ribonucleotide biosynthesis, UMP => UDP/UTP,CDP/CTP (module M00052, complete in this genome)
Step 1: UMP <=> UDP. ATP + UMP <=> ADP + UDP (R00158, EC 2.7.4.22). Catalysed by uridylate kinase: Deide_13200.
Step 2: UDP <=> UTP. ATP + UDP <=> ADP + UTP (R00156, EC 2.7.4.6). Catalysed by nucleoside-diphosphate kinase: ndk.
Step 3: UTP => CTP. ATP + UTP + Ammonia <=> ADP + Orthophosphate + CTP (R00571, EC 6.3.4.2). Catalysed by CTP synthase: pyrG (Deide_16230). Alternatively: ATP + UTP + L-Glutamine + H2O <=> ADP + Orthophosphate + CTP + L-Glutamate (R00573, EC 6.3.4.2). Catalysed by CTP synthase: pyrG.
Step 4: CTP <=> CDP. ATP + CDP <=> ADP + CTP (R00570, EC 2.7.4.6). Catalysed by nucleoside-diphosphate kinase: ndk.

## Adenine ribonucleotide biosynthesis, IMP => ADP,ATP (module M00049, complete in this genome)
Step 1: IMP => N6-(1,2-Dicarboxyethyl)-AMP. GTP + IMP + L-Aspartate <=> GDP + Orthophosphate + N6-(1,2-Dicarboxyethyl)-AMP (R01135, EC 6.3.4.4). Catalysed by adenylosuccinate synthase: Deide_02690.
Step 2: N6-(1,2-Dicarboxyethyl)-AMP => AMP. N6-(1,2-Dicarboxyethyl)-AMP <=> Fumarate + AMP (R01083, EC 4.3.2.2). Catalysed by adenylosuccinate lyase: purB (Deide_16710).
Step 3: AMP <=> ADP. ATP + AMP <=> 2 ADP (R00127, EC 2.7.4.3). Catalysed by adenylate kinase: adk (Deide_18740).
Step 4: ADP <=> ATP. ATP + NDP <=> ADP + Nucleoside triphosphate (R00331, EC 2.7.4.6). Catalysed by nucleoside-diphosphate kinase: ndk.

## Deoxyribonucleotide biosynthesis, ADP/GDP/CDP/UDP => dATP/dGTP/dCTP/dUTP (module M00053, partly present)
Step 1: ADP => dADP. dADP + Thioredoxin disulfide + H2O <=> Thioredoxin + ADP (R02017, EC 1.17.4.1). Catalysed by ribonucleoside-diphosphate reductase alpha chain: Deide_04660.
Step 2: dADP <=> dATP. ATP + dADP <=> ADP + dATP (R01137, EC 2.7.4.6). Catalysed by nucleoside-diphosphate kinase: ndk.
Step 3: New starting compound: GDP => dGDP. dGDP + Thioredoxin disulfide + H2O <=> GDP + Thioredoxin (R02019, EC 1.17.4.1). Catalysed by ribonucleoside-diphosphate reductase alpha chain: Deide_04660.
Step 4: dGDP <=> dGTP. ATP + dGDP <=> ADP + dGTP (R01857, EC 2.7.4.6). Catalysed by nucleoside-diphosphate kinase: ndk.
Step 5: New starting compound: CDP => dCDP. dCDP + Thioredoxin disulfide + H2O <=> Thioredoxin + CDP (R02024, EC 1.17.4.1). Catalysed by ribonucleoside-diphosphate reductase alpha chain: Deide_04660.
Step 6: dCDP <=> dCTP. ATP + dCDP <=> ADP + dCTP (R02326, EC 2.7.4.6). Catalysed by nucleoside-diphosphate kinase: ndk.
Step 7: New starting compound: UDP <=> dUDP. dUDP + Thioredoxin disulfide + H2O <=> Thioredoxin + UDP (R02018, EC 1.17.4.1). Catalysed by ribonucleoside-diphosphate reductase alpha chain: Deide_04660.
Step 8: dUDP <=> dUTP. ATP + dUDP <=> ADP + dUTP (R02331, EC 2.7.4.6). Catalysed by nucleoside-diphosphate kinase: ndk.

## Pyrimidine deoxyribonucleotide biosynthesis, UDP => dTTP (module M00938, partly present)
Step 1: UDP <=> dUDP. Reaction R02018 (Deide_04660), as in step 7 of module M00053.
Step 2: dUDP <=> dUTP. Reaction R02331 (ndk), as in step 8 of module M00053.
Step 3: dUTP => dUMP. Reaction R02100. No gene is listed for this step.
Step 4: dUMP => dTMP. dUMP + 5,10-Methylenetetrahydrofolate <=> Dihydrofolate + dTMP (R02101, EC 2.1.1.45). Catalysed by thymidylate synthase: thyA (Deide_23040).
Step 5: dTMP => dTDP. ATP + dTMP <=> ADP + dTDP (R02094, EC 2.7.4.9). Catalysed by dTMP kinase: tmk (Deide_16510).
Step 6: dTDP <=> dTTP. ATP + dTDP <=> ADP + dTTP (R02093, EC 2.7.4.6). Catalysed by nucleoside-diphosphate kinase: ndk.

## Adenine ribonucleotide degradation, AMP => Urate (module M00958, partly present)
Step 1: AMP => IMP. Reaction R00181. No gene is listed for this step.
Step 2: IMP => Inosine. IMP + H2O <=> Inosine + Orthophosphate (R01126, EC 3.1.3.5). Catalysed by 5'-nucleotidase: Deide_13330, Deide_3p00480; 5'/3'-nucleotidase: surE (Deide_22950); 5'-nucleotidase / UDP-sugar diphosphatase: Deide_2p00580.
Step 3: From the substrate of step 1: AMP => Adenosine. AMP + H2O <=> Adenosine + Orthophosphate (R00183, EC 3.1.3.5). Catalysed by 5'-nucleotidase: Deide_13330, Deide_3p00480; 5'/3'-nucleotidase: surE; 5'-nucleotidase / UDP-sugar diphosphatase: Deide_2p00580.
Step 4: Adenosine => Inosine. Adenosine + H2O <=> Inosine + Ammonia (R01560, EC 3.5.4.4). Catalysed by purine-nucleoside/S-methyl-5'-thioadenosine phosphorylase / adenosine deaminase: Deide_19630.
Step 5: Inosine <=> Hypoxanthine. Inosine + Orthophosphate <=> Hypoxanthine + alpha-D-Ribose 1-phosphate (R01863, EC 2.4.2.1). Catalysed by purine-nucleoside phosphorylase: Deide_09530; purine-nucleoside/S-methyl-5'-thioadenosine phosphorylase / adenosine deaminase: Deide_19630.
Step 6: Hypoxanthine => Xanthine. Reaction R01768 or R01769. No gene is listed for this step.
Step 7: Xanthine => Urate. Reaction R02103 or R02107. No gene is listed for this step.

## Guanine ribonucleotide degradation, GMP => Urate (module M00959, partly present)
Step 1: GMP => Guanosine. GMP + H2O <=> Guanosine + Orthophosphate (R01227, EC 3.1.3.5). Catalysed by 5'-nucleotidase: Deide_13330, Deide_3p00480; 5'/3'-nucleotidase: surE; 5'-nucleotidase / UDP-sugar diphosphatase: Deide_2p00580.
Step 2: Guanosine <=> Guanine. Guanosine + Orthophosphate <=> Guanine + alpha-D-Ribose 1-phosphate (R02147, EC 2.4.2.1). Catalysed by purine-nucleoside phosphorylase: Deide_09530; purine-nucleoside/S-methyl-5'-thioadenosine phosphorylase / adenosine deaminase: Deide_19630.
Step 3: Guanine => Xanthine. Reaction R01676. No gene is listed for this step.
Step 4: Xanthine => Urate. Reaction R02103 or R02107. No gene is listed for this step.

## Further reactions
* Adenine => Hypoxanthine. Adenine + H2O <=> Hypoxanthine + Ammonia (R01244, EC 3.5.4.2). Catalysed by adenine deaminase: ade (Deide_04190).
* Hypoxanthine => IMP. IMP + Diphosphate <=> Hypoxanthine + 5-Phospho-alpha-D-ribose 1-diphosphate (R01132, EC 2.4.2.8). Catalysed by hypoxanthine phosphoribosyltransferase: Deide_14150.
* dGTP => Deoxyguanosine. dGTP + H2O <=> Deoxyguanosine + Triphosphate (R01856, EC 3.1.5.1). Catalysed by dGTPase: Deide_17690.
* dGMP => Deoxyguanosine. dGMP + H2O <=> Deoxyguanosine + Orthophosphate (R01968, EC 3.1.3.5). Catalysed by 5'-nucleotidase: Deide_13330, Deide_3p00480; 5'/3'-nucleotidase: surE; 5'-nucleotidase / UDP-sugar diphosphatase: Deide_2p00580.
* Deoxyguanosine <=> Guanine. Deoxyguanosine + Orthophosphate <=> Guanine + 2-Deoxy-D-ribose 1-phosphate (R01969, EC 2.4.2.1). Catalysed by purine-nucleoside phosphorylase: Deide_09530.
* Guanine => GMP. GMP + Diphosphate <=> Guanine + 5-Phospho-alpha-D-ribose 1-diphosphate (R01229, EC 2.4.2.22, 2.4.2.8). Catalysed by hypoxanthine phosphoribosyltransferase: Deide_14150; xanthine phosphoribosyltransferase: xpt (Deide_04030).
* dGMP <=> dGDP. ATP + dGMP <=> ADP + dGDP (R02090, EC 2.7.4.8). Catalysed by guanylate kinase: gmk.
* Uracil => UMP. UMP + Diphosphate <=> Uracil + 5-Phospho-alpha-D-ribose 1-diphosphate (R00966, EC 2.4.2.9). Catalysed by uracil phosphoribosyltransferase: Deide_11880; pyrimidine operon attenuation protein / uracil phosphoribosyltransferase: pyrR (Deide_18100).
* UMP => Uridine. UMP + H2O <=> Uridine + Orthophosphate (R00963, EC 3.1.3.5). Catalysed by 5'-nucleotidase: Deide_13330, Deide_3p00480; 5'/3'-nucleotidase: surE; 5'-nucleotidase / UDP-sugar diphosphatase: Deide_2p00580.
* Uridine => UMP. ATP + Uridine <=> ADP + UMP (R00964, EC 2.7.1.48). Catalysed by uridine kinase: Deide_00390.
* Uridine => UMP. GTP + Uridine <=> GDP + UMP (R00968, EC 2.7.1.48). Catalysed by uridine kinase: Deide_00390.
* Uridine <=> Uracil. Uridine + Orthophosphate <=> Uracil + alpha-D-Ribose 1-phosphate (R01876, EC 2.4.2.2). Catalysed by pyrimidine-nucleoside phosphorylase: Deide_01070.
* CMP => Cytidine. CMP + H2O <=> Cytidine + Orthophosphate (R00511, EC 3.1.3.5). Catalysed by 5'-nucleotidase: Deide_13330, Deide_3p00480; 5'/3'-nucleotidase: surE; 5'-nucleotidase / UDP-sugar diphosphatase: Deide_2p00580.
* Cytidine => CMP. ATP + Cytidine <=> ADP + CMP (R00513, EC 2.7.1.48). Catalysed by uridine kinase: Deide_00390.
* CMP <=> CDP. ATP + CMP <=> ADP + CDP (R00512, EC 2.7.4.25). Catalysed by CMP/dCMP kinase: cmk (Deide_22220).
* Cytidine => CMP. GTP + Cytidine <=> GDP + CMP (R00517, EC 2.7.1.48). Catalysed by uridine kinase: Deide_00390.
* Cytidine => Uridine. Cytidine + H2O <=> Uridine + Ammonia (R01878, EC 3.5.4.5). Catalysed by cytidine deaminase: Deide_11961.
* Cytidine <=> Cytosine. Cytidine + Orthophosphate <=> Cytosine + alpha-D-Ribose 1-phosphate (R02296, EC 2.4.2.2). Catalysed by pyrimidine-nucleoside phosphorylase: Deide_01070.
* dCMP => dUMP. dCMP + H2O <=> dUMP + Ammonia (R01663, EC 3.5.4.12). Catalysed by dCMP deaminase: Deide_23030.
* dUMP => dUDP. ATP + dUMP <=> ADP + dUDP (R02098, EC 2.7.4.9). Catalysed by dTMP kinase: tmk.
* dUMP => Deoxyuridine. dUMP + H2O <=> Deoxyuridine + Orthophosphate (R02102, EC 3.1.3.5). Catalysed by 5'-nucleotidase: Deide_13330, Deide_3p00480; 5'/3'-nucleotidase: surE; 5'-nucleotidase / UDP-sugar diphosphatase: Deide_2p00580.
* Deoxyuridine => dUMP. ATP + Deoxyuridine <=> ADP + dUMP (R02099, EC 2.7.1.21). Catalysed by thymidine kinase: tdk (Deide_06660).
* dCMP => Deoxycytidine. dCMP + H2O <=> Deoxycytidine + Orthophosphate (R01664, EC 3.1.3.5). Catalysed by 5'-nucleotidase: Deide_13330, Deide_3p00480; 5'/3'-nucleotidase: surE; 5'-nucleotidase / UDP-sugar diphosphatase: Deide_2p00580.
* Deoxycytidine => dCMP. ATP + Deoxycytidine <=> ADP + dCMP (R01666, EC 2.7.1.74). Catalysed by deoxyadenosine/deoxycytidine kinase: Deide_21570.
* dCMP <=> dCDP. ATP + dCMP <=> ADP + dCDP (R01665, EC 2.7.4.25). Catalysed by CMP/dCMP kinase: cmk.
* Deoxycytidine => Deoxyuridine. Deoxycytidine + H2O <=> Deoxyuridine + Ammonia (R02485, EC 3.5.4.5). Catalysed by cytidine deaminase: Deide_11961.
* dCTP => dUTP. dCTP + H2O <=> dUTP + Ammonia (R02325, EC 3.5.4.13). Catalysed by dCTP deaminase: dcd (Deide_16640).
* dTMP => Thymidine. dTMP + H2O <=> Thymidine + Orthophosphate (R01569, EC 3.1.3.5). Catalysed by 5'-nucleotidase: Deide_13330, Deide_3p00480; 5'/3'-nucleotidase: surE; 5'-nucleotidase / UDP-sugar diphosphatase: Deide_2p00580.
* Thymidine => dTMP. ATP + Thymidine <=> ADP + dTMP (R01567, EC 2.7.1.21). Catalysed by thymidine kinase: tdk.
* Thymidine <=> Thymine. Thymidine + Orthophosphate <=> Thymine + 2-Deoxy-D-ribose 1-phosphate (R01570, EC 2.4.2.2). Catalysed by pyrimidine-nucleoside phosphorylase: Deide_01070.
* dTTP => dTMP. dTTP + H2O <=> dTMP + Diphosphate (R11323, EC 3.6.1.-). Catalysed by nucleoside triphosphate pyrophosphatase: Deide_10880.
* Adenosine <=> Adenine. Adenosine + Orthophosphate <=> Adenine + alpha-D-Ribose 1-phosphate (R01561, EC 2.4.2.1). Catalysed by purine-nucleoside phosphorylase: Deide_09530; purine-nucleoside/S-methyl-5'-thioadenosine phosphorylase / adenosine deaminase: Deide_19630.
* Xanthine => Xanthosine 5'-phosphate. Xanthosine 5'-phosphate + Diphosphate <=> Xanthine + 5-Phospho-alpha-D-ribose 1-diphosphate (R02142, EC 2.4.2.22, 2.4.2.8). Catalysed by hypoxanthine phosphoribosyltransferase: Deide_14150; xanthine phosphoribosyltransferase: xpt.
* Xanthosine 5'-phosphate => Xanthosine. Xanthosine 5'-phosphate + H2O <=> Xanthosine + Orthophosphate (R02719, EC 3.1.3.5). Catalysed by 5'-nucleotidase: Deide_13330, Deide_3p00480; 5'/3'-nucleotidase: surE; 5'-nucleotidase / UDP-sugar diphosphatase: Deide_2p00580.
* Xanthosine <=> Xanthine. Xanthosine + Orthophosphate <=> Xanthine + alpha-D-Ribose 1-phosphate (R02297, EC 2.4.2.1). Catalysed by purine-nucleoside phosphorylase: Deide_09530.
* UTP => UMP. UTP + H2O <=> UMP + Diphosphate (R00662, EC 3.6.1.-). Catalysed by nucleoside triphosphate pyrophosphatase: Deide_10880.
* CTP => CMP. CTP + H2O <=> CMP + Diphosphate (R00515, EC 3.6.1.-). Catalysed by nucleoside triphosphate pyrophosphatase: Deide_10880.
* XTP => Xanthosine 5'-phosphate. XTP + H2O <=> Xanthosine 5'-phosphate + Diphosphate (R02720, EC 3.6.1.66). Catalysed by XTP/dITP diphosphohydrolase: Deide_19360.
* dIDP <=> dITP. ATP + dIDP <=> ADP + dITP (R03530, EC 2.7.4.6). Catalysed by nucleoside-diphosphate kinase: ndk.
* dITP => 2'-Deoxyinosine 5'-phosphate. dITP + H2O <=> 2'-Deoxyinosine 5'-phosphate + Diphosphate (R03531, EC 3.6.1.66). Catalysed by XTP/dITP diphosphohydrolase: Deide_19360.
* 2'-Deoxyinosine 5'-phosphate => Deoxyinosine. 2'-Deoxyinosine 5'-phosphate + H2O <=> Deoxyinosine + Orthophosphate (R12958, EC 3.1.3.5). Catalysed by 5'-nucleotidase: Deide_13330, Deide_3p00480; 5'/3'-nucleotidase: surE; 5'-nucleotidase / UDP-sugar diphosphatase: Deide_2p00580.
* Deoxyinosine <=> Hypoxanthine. Deoxyinosine + Orthophosphate <=> Hypoxanthine + 2-Deoxy-D-ribose 1-phosphate (R02748, EC 2.4.2.1). Catalysed by purine-nucleoside phosphorylase: Deide_09530.
* IDP <=> ITP. ATP + IDP <=> ADP + ITP (R00722, EC 2.7.4.6). Catalysed by nucleoside-diphosphate kinase: ndk.
* dAMP <=> dADP. ATP + dAMP <=> ADP + dADP (R01547, EC 2.7.4.3). Catalysed by adenylate kinase: adk.
* dAMP => Deoxyadenosine. dAMP + H2O <=> Deoxyadenosine + Orthophosphate (R02088, EC 3.1.3.5). Catalysed by 5'-nucleotidase: Deide_13330, Deide_3p00480; 5'/3'-nucleotidase: surE; 5'-nucleotidase / UDP-sugar diphosphatase: Deide_2p00580.
* Deoxyadenosine => dAMP. ATP + Deoxyadenosine <=> ADP + dAMP (R02089, EC 2.7.1.76). Catalysed by deoxyadenosine/deoxycytidine kinase: Deide_21570.
* Deoxyadenosine <=> Adenine. Deoxyadenosine + Orthophosphate <=> Adenine + 2-Deoxy-D-ribose 1-phosphate (R02557, EC 2.4.2.1). Catalysed by purine-nucleoside phosphorylase: Deide_09530.

## Modules complete in this genome
* Adenine ribonucleotide biosynthesis, IMP => ADP,ATP (M00049)
* Guanine ribonucleotide biosynthesis, IMP => GDP,GTP (M00050)
* Pyrimidine ribonucleotide biosynthesis, UMP => UDP/UTP,CDP/CTP (M00052)
